KBase model GCF_000072485.1: Synthesis and degradation of ketone bodies
Organism: Stenotrophomonas maltophilia K279a
3 reactions and 4 genes.
The model file names no subsystems; reactions are grouped by the subsystem or pathway that their identifiers have in BiGG, VMH, KEGG or MetaCyc, so a group may be only a fragment of its pathway.

1. (R)-3-Hydroxybutanoate:NAD+ oxidoreductase (rxn00992_c0), EC 1.1.1.30
   NAD + (R)-3-Hydroxybutanoate <=> NADH + H+ + Acetoacetate  (cytosol)
   Genes: SMLT_RS10020
   KEGG R01361

2. succinyl-CoA:acetoacetate CoA-transferase (rxn00290_c0), EC 2.8.3.5
   Succinyl-CoA + Acetoacetate <=> Succinate + Acetoacetyl-CoA  (cytosol)
   Genes: SMLT_RS03130 or SMLT_RS03125
   KEGG R00410

3. (S)-3-hydroxy-3-methylglutaryl-CoA acetoacetate-lyase (acetyl-CoA-forming) (rxn00991_c0), EC 4.1.3.4
   HMG-CoA <=> Acetyl-CoA + Acetoacetate  (cytosol)
   Genes: SMLT_RS10610
   KEGG R01360